KBase model GCF_000511355.1: genome-scale metabolic model of Leisingera methylohalidivorans DSM 14336

The model has 1193 reactions, 1104 metabolites and 959 genes. Metabolites by compartment: cytosol 1034, extracellular space 70.
The model file names no subsystems; reactions are grouped by the subsystem or pathway that their identifiers have in BiGG, VMH, KEGG or MetaCyc, so a group may be only a fragment of its pathway.

Subsystems (reactions, genes):
- Reactions with no subsystem: 199, 216
- Glycerophospholipid metabolism: 97, 14
- Exchange and demand reactions: 72, 0
- Purine metabolism: 65, 61
- Transport: 48, 56
- Pyrimidine metabolism: 47, 40
- Porphyrin and chlorophyll metabolism: 38, 28
- Glycine, serine and threonine metabolism: 30, 47
- Fatty acid biosynthesis: 29, 21
- Valine, leucine and isoleucine degradation: 27, 35
- Arginine and proline metabolism: 25, 40
- Glycolysis / Gluconeogenesis: 21, 47
- Phenylalanine, tyrosine and tryptophan biosynthesis: 19, 18
- Lipopolysaccharide biosynthesis: 18, 10
- Cysteine and methionine metabolism: 17, 18
- Fatty acid elongation: 17, 14
- Transport, Inner Membrane: 17, 62
- Histidine metabolism: 16, 33
- Pentose phosphate pathway: 15, 19
- Ubiquinone and other terpenoid-quinone biosynthesis: 15, 15
- Alanine, aspartate and glutamate metabolism: 14, 24
- Nicotinate and nicotinamide metabolism: 14, 16
- Folate biosynthesis: 13, 20
- Terpenoid backbone biosynthesis: 13, 7
- Glyoxylate and dicarboxylate metabolism: 13, 28
- Oxidative Phosphorylation: 12, 22
- Citrate cycle (TCA cycle): 11, 11
- Pantothenate and CoA biosynthesis: 11, 9
- Lysine biosynthesis: 11, 8
- Valine, leucine and isoleucine biosynthesis: 10, 8
- Pyruvate metabolism: 10, 16
- Lipopolysaccharide Biosynthesis / Recycling: 10, 0
- Riboflavin metabolism: 9, 7
- Vitamin B6 metabolism: 8, 9
- One carbon pool by folate: 8, 12
- Peptidoglycan biosynthesis: 7, 6
- Thiamine metabolism: 7, 5
- Cofactor and Prosthetic Group Biosynthesis: 6, 10
- Benzoate degradation: 6, 11
- Streptomycin biosynthesis: 6, 7
- Phenylalanine metabolism: 6, 11
- Propanoate metabolism: 6, 8
- Tyrosine metabolism: 6, 5
- Nitrogen metabolism: 6, 6
- Amino sugar and nucleotide sugar metabolism: 6, 7
- Glutathione metabolism: 5, 9
- beta-Alanine metabolism: 5, 25
- Tryptophan metabolism: 5, 5
- Inorganic Ion Transport and Metabolism: 5, 9
- Fatty Acid Degradation: 5, 15
- Fructose and mannose metabolism: 5, 7
- Naphthalene degradation: 4, 2
- Alternate Carbon Metabolism: 4, 4
- Sulfur metabolism: 3, 3
- D-Alanine metabolism: 3, 2
- Galactose metabolism: 3, 3
- Lysine degradation: 3, 3
- D-Glutamine and D-glutamate metabolism: 3, 4
- Biotin metabolism: 3, 5
- Synthesis and degradation of ketone bodies: 3, 5
- Glycerolipid metabolism: 3, 19
- glycerol-3-phosphate to cytochrome bo oxidase electron transfer: 2, 1
- Transport, Vacuolar: 2, 3
- Inositol phosphate metabolism: 2, 2
- Methane metabolism: 2, 2
- Carbon fixation in photosynthetic organisms: 2, 2
- Aminobenzoate degradation: 2, 14
- Pentose and glucuronate interconversions: 2, 3
- superpathway of chorismate metabolism: 2, 1
- Butanoate metabolism: 2, 9
- Citric Acid Cycle: 2, 4
- adenosylcobalamin biosynthesis II (aerobic): 2, 3
- Transport, extracellular: 2, 1
- long-chain fatty acid activation: 2, 7
- Lipid A-core biosynthesis (E. coli K-12): 2, 0
- superpathway of (Kdo)2-lipid A biosynthesis: 1, 1
- (aminomethyl)phosphonate degradation: 1, 1
- Cysteine Metabolism: 1, 2
- Polycyclic aromatic hydrocarbon degradation: 1, 1
- Purine and Pyrimidine Biosynthesis: 1, 1
- Cyanoamino acid metabolism: 1, 2
- Vitamin B12 metabolism: 1, 1
- catechol degradation to beta-ketoadipate: 1, 3
- superpathway of phospholipid biosynthesis I (bacteria): 1, 2
- Peptidoglycan Metabolism: 1, 3
- superoxide radicals degradation: 1, 1
- choline-O-sulfate degradation: 1, 1
- Taurine and hypotaurine metabolism: 1, 1
- Dioxin degradation: 1, 1
- Oxidoreduction of electron transfer metabolites: 1, 14
- rubber biosynthesis: 1, 1
- Alanine and Aspartate Metabolism: 1, 5
- ATP biosynthesis: 1, 7
- acetoin degradation: 1, 1
- aerobic respiration I (cytochrome c): 1, 4
- Selenocompound metabolism: 1, 1
- L-methionine salvage from L-homocysteine: 1, 1
- Phosphonate and phosphinate metabolism: 1, 1
- L-valine degradation I: 1, 1
- Valine, leucine, and isoleucine metabolism: 1, 6
- Carbon fixation pathways in prokaryotes: 1, 4
- superpathway of cytosolic glycolysis (plants), pyruvate dehydrogenase and TCA cycle: 1, 4
- Channel-type facilitator: 1, 3
- Styrene degradation: 1, 2
- Nucleotide Metabolism: 1, 2
- superpathway of histidine, purine, and pyrimidine biosynthesis: 1, 1
- Transport, Outer Membrane Porin: 1, 4
- Respiration: 1, 1
- pentose phosphate pathway (oxidative branch) I: 1, 3
- Fatty acid activation: 1, 7
- Toluene degradation: 1, 0
- Teichoic acid biosynthesis: 1, 0
- L-lysine biosynthesis I: 1, 0
- Fatty acid synthesis: 1, 0
- 1,3-propanediol biosynthesis (engineered): 1, 0
- Threonine and Lysine Metabolism: 1, 0
- Lipids: 1, 0

Biomass reaction GramNegativeBiomass auto biomass: 35.5403 H2O + 40.1102 ATP + 0.00309647 NAD + 0.00309647 NADP + 0.00309647 CoA + 0.00309647 FAD + 0.00309647 Pyridoxal phosphate + 0.00309647 S-Adenosyl-L-methionine + 0.219088 L-Glutamate + 0.00309647 Heme + 0.00309647 Mn2+ + 0.50987 Glycine + 0.00309647 Zn2+ + 0.427934 L-Alanine + 0.135407 GTP + 0.285438 L-Lysine + 0.200831 L-Aspartate + 0.00309647 GSH + 0.00309647 Sulfate + 0.246697 L-Arginine + 0.0841036 CTP + 0.219088 L-Glutamine + 0.179456 L-Serine + 0.00309647 TPP + 0.00309647 Cu2+ + 0.127801 L-Methionine + 0.0908319 UTP + 0.00309647 Ca2+ + 0.0472019 L-Tryptophan + 0.154519 L-Phenylalanine + 0.120677 L-Tyrosine + 0.0761465 L-Cysteine + 0.00309647 Tetrahydrofolate + 0.00309647 Cl- + 0.375389 L-Leucine + 0.0120781 dATP + 0.00309647 Putrescine + 0.0792636 L-Histidine + 0.184355 L-Proline + 0.200831 L-Asparagine + 0.00309647 Co2+ + 0.352233 L-Valine + 0.211073 L-Threonine + 0.00309647 Calomide + 0.00309647 10-Formyltetrahydrofolate + 0.00309647 K+ + 0.00309647 Riboflavin + 0.0199592 dGTP + 0.00309647 Mg + 0.00309647 Spermidine + 0.241799 L-Isoleucine + 0.00309647 5-Methyltetrahydrofolate + 0.0199592 dCTP + 0.0120781 TTP + 0.00309647 Siroheme + 0.0250106 Bactoprenyl diphosphate + 0.00309647 Fe2+ + 0.00309647 fe3 + 0.00309647 ACP + 0.00309647 2-Demethylmenaquinone 8 + 0.0250106 core oligosaccharide lipid A + 0.00309647 Menaquinone 8 + 0.010648 phosphatidylethanolamine dioctadecanoyl + 0.010648 Phosphatidylglycerol dioctadecanoyl + 0.00309647 Ubiquinone-8 + 0.0250106 Peptidoglycan polymer (n subunits) + 0.010648 Diisoheptadecanoylphosphatidylethanolamine + 0.010648 Dianteisoheptadecanoylphosphatidylethanolamine + 0.010648 Diisoheptadecanoylphosphatidylglycerol + 0.010648 Dianteisoheptadecanoylphosphatidylglycerol + 0.010648 Stearoylcardiolipin (B. subtilis) + 0.010648 Isoheptadecanoylcardiolipin (B. subtilis) + 0.010648 Anteisoheptadecanoylcardiolipin (B. subtilis) + Protein biosynthesis + DNA replication + RNA transcription => 40 ADP + 39.9969 Phosphate + 0.484593 PPi + 40 H+ + 0.00309647 Dimethylbenzimidazole + 0.00309647 Cobinamide + Biomass + 0.00309647 apo-ACP + 0.0250106 Peptidoglycan polymer (n-1 subunits)